Path2Models BMID000000141639: Polyketide sugar unit biosynthesis
Organism: Sphaerochaeta globosa (strain ATCC BAA-1886 / DSM 22777 / Buddy)
4 reactions and 7 genes.
The model assigns no subsystems; reactions are grouped by the KEGG pathway of their KEGG reaction, so a group may be only a fragment of its pathway. Arrows are two-way because the pipeline did not curate directions.

1. dTDP-6-deoxy-L-talose:NADP+ 4-oxidoreductase, EC 1.1.1.133, 1.1.1.134
   H(+) + dTDP-4-dehydro-6-deoxy-L-mannose(2-) + NADPH ⇌ NADP(+) + dTDP-6-deoxy-beta-L-mannose  (intracellular)
   Genes: SpiBuddy_0380 or SpiBuddy_0387

2. dTDP-4-dehydro-6-deoxy-D-glucose 3,5-epimerase, EC 5.1.3.13
   dTDP-4-dehydro-6-deoxy-L-mannose(2-) ⇌ dTDP-4-dehydro-6-deoxy-alpha-D-glucose  (intracellular)
   Genes: SpiBuddy_0382 or SpiBuddy_0389

3. dTDPglucose 4,6-hydro-lyase, EC 4.2.1.46
   H2O + dTDP-4-dehydro-6-deoxy-alpha-D-glucose ⇌ dTDP-alpha-D-glucose  (intracellular)
   Genes: SpiBuddy_0388

4. dTTP:alpha-D-glucose-1-phosphate thymidylyltransferase, EC 2.7.7.24, 2.7.7.33
   H(+) + diphosphate(3-) + dTDP-alpha-D-glucose ⇌ H(+) + dTTP(3-) + alpha-D-glucose 1-phosphate(2-)  (intracellular)
   Genes: SpiBuddy_0383 or SpiBuddy_0386

Genes: SpiBuddy_0380, SpiBuddy_0387, SpiBuddy_0382, SpiBuddy_0389, SpiBuddy_0388, SpiBuddy_0383, SpiBuddy_0386